One subsystem of 2702.338 (emmamglass/Gardnerella_Pangenome), a genome-scale metabolic model of Gardnerella vaginalis: 11 reactions and 15 genes.
The model file names no subsystems; reactions are grouped by the subsystem or pathway that their identifiers have in BiGG, VMH, KEGG or MetaCyc, so a group may be only a fragment of its pathway.
Identifiers like gva:HMPREF0424_0674 are KEGG genes, often of other species, which seem to stand in for this genome's matching genes.

1. ARGSS, EC 6.3.4.5
   Citrulline + ATP + L-Aspartate => L-Argininosuccinate + PPi + AMP + 2 H+  (cytosol)
   Genes: gva:HMPREF0424_0674

2. 2-(Nomega-L-arginino)succinate arginine-lyase (fumarate-forming), EC 4.3.2.1
   L-Argininosuccinate <=> L-Arginine + Fumarate  (cytosol)
   Genes: gva:HMPREF0424_0675

3. Aspartate Racemase, EC 5.1.1.13
   L-Aspartate <=> D-Aspartate  (cytosol)
   Genes: gva:HMPREF0424_0465

4. GLUN, EC 3.5.1.2, 3.5.1.38, 6.3.5.4
   H2O + L-Glutamine => NH3 + L-Glutamate  (cytosol)
   Genes: gva:HMPREF0424_0917 or gva:HMPREF0424_0918 or haxi:HAALTHF_04080n

5. Glutamate-Ammonia Ligase, EC 6.3.1.2
   ATP + NH3 + L-Glutamate => ADP + Phosphate + L-Glutamine + H+  (cytosol)
   Genes: gva:HMPREF0424_1112 or gva:HMPREF0424_1140

6. Glucosamine--Fructose-6-Phosphate Aminotransferase (Isomerizing), EC 2.6.1.16
   D-fructose-6-phosphate + L-Glutamine <=> L-Glutamate + D-Glucosamine phosphate  (cytosol)
   Genes: gva:HMPREF0424_1065

7. GOGAT, EC 1.4.1.13
   NADP + 2 L-Glutamate <=> NADPH + 2-Oxoglutarate + L-Glutamine + H+  (cytosol)
   Genes: dms:E8L03_11935 or mcg:GL4_3123

8. Glutamate Dehydrogenase 2, EC 1.4.1.3, 1.4.1.4
   H2O + NADP + L-Glutamate <=> NADPH + NH3 + 2-Oxoglutarate + H+  (cytosol)
   Genes: dms:E8L03_11935 or mcg:GL4_3123

9. ALT, EC 2.6.1.2
   2-Oxoglutarate + L-Alanine <=> Pyruvate + L-Glutamate  (cytosol)
   Genes: gva:HMPREF0424_0819 or gva:HMPREF0424_1311

10. 2-oxoglutarate-glutamate aminotransferase, EC 2.6.1.1
   2-Oxoglutarate + L-Aspartate <=> L-Glutamate + Oxaloacetate  (cytosol)
   Genes: gva:HMPREF0424_1220

11. AS, EC 6.3.5.4
   H2O + ATP + L-Aspartate + L-Glutamine => L-Asparagine + PPi + AMP + L-Glutamate + 2 H+  (cytosol)
   Genes: gva:HMPREF0424_0474

Subsystem: Alanine, aspartate and glutamate metabolism